AGORA2 Helicobacter pylori HP250BSi: Glyoxylate and dicarboxylate metabolism
Organism: Helicobacter pylori HP250BSi
3 reactions and 2 genes.
Reactions are grouped by the subsystem they have in other AGORA2 strains.

reaction | equation | compartment | EC | gene rule | PMID
GLYCTO1: Glycolate oxidase | glycolate + O2 → glyoxylate + Hydrogen peroxide | cytoplasm | 1.1.3.15 | HMPREF1447_RS01910 | -
GLXO1: Glyoxylate Oxidase | glyoxylate + H2O + NAD+ → 2 H+ + NADH + oxalate(2-) | cytoplasm | - | WP_001950236.1 | -
HAOR: (S)-2-Hydroxy-acid:oxygen 2-oxidoreductase | O2 + (S)-2-Hydroxy acid ⇌ 2-Oxocarboxylate + Hydrogen peroxide | cytoplasm | - | HMPREF1447_RS01910 | -

Genes: WP_001950236.1, HMPREF1447_RS01910